Path2Models BMID000000141514: Pantothenate and CoA biosynthesis
Organism: Sulfolobus islandicus (strain Y.G.57.14 / Yellowstone #1)
12 reactions and 16 genes.
The model assigns no subsystems; reactions are grouped by the KEGG pathway of their KEGG reaction, so a group may be only a fragment of its pathway. Arrows are two-way because the pipeline did not curate directions.

1. pyruvate:pyruvate acetaldehydetransferase (decarboxylating), EC 2.2.1.6, 4.1.3.18
   H(+) + 2 pyruvate ⇌ CO(2) + 2-acetyllactate  (intracellular)
   Genes: YG5714_RS14710 [YG5714_0387] or YG5714_RS07620 [YG5714_1557] or YG5714_RS11215 [YG5714_2277] or MetaCyc_GHF0_1613_MONOMER or MetaCyc_GHF0_2369_MONOMER
   KEGG R00006, R00226

2. 2,3-Dihydroxy-3-methylbutanoate:NADP+ oxidoreductase (isomerizing), EC 1.1.1.86
   H(+) + 2-acetyllactate + NADPH ⇌ NADP(+) + 2,3-dihydroxy-3-methylbutanoate  (intracellular)
   Genes: ilvC [YG5714_0707] or ilvC [YG5714_1559] or MetaCyc_GHF0_736_MONOMER or MetaCyc_GHF0_1615_MONOMER
   KEGG R03051, R04439

3. 2,3-Dihydroxy-3-methylbutanoate hydro-lyase, EC 4.2.1.9
   2,3-dihydroxy-3-methylbutanoate ⇌ H2O + 3-methyl-2-oxobutanoate  (intracellular)
   Genes: ilvD [YG5714_2395] or MetaCyc_GHF0_2487_MONOMER
   KEGG R01209, R04441

4. 5,10-Methylenetetrahydrofolate:3-methyl-2-oxobutanoate hydroxymethyltransferase, EC 2.1.2.11
   (6R)-5,10-methylenetetrahydrofolate + H2O + 3-methyl-2-oxobutanoate ⇌ (6S)-5,6,7,8-tetrahydrofolate + 2-dehydropantoate  (intracellular)
   Genes: panB [YG5714_0195] or MetaCyc_GHF0_198_MONOMER
   KEGG R01226

5. L-Valine:2-oxoglutarate aminotransferase, EC 2.6.1.42, 2.6.1.6
   3-methyl-2-oxobutanoate + L-glutamate ⇌ L-valine zwitterion + 2-oxoglutarate  (intracellular)
   KEGG R01214

6. N-[(R)-4'-Phosphopantothenoyl]-L-cysteine carboxy-lyase, EC 4.1.1.36
   H(+) + N-[(R)-4-phosphonatopantothenoyl]-L-cysteinate ⇌ CO(2) + D-pantetheine 4'-phosphate  (intracellular)
   Genes: coaBC [YG5714_2002] or MetaCyc_GHF0_2083_MONOMER
   KEGG R03269

7. ATP:pantetheine-4'-phosphate adenylyltransferase, EC 2.7.7.3
   H(+) + ATP + D-pantetheine 4'-phosphate ⇌ diphosphate(3-) + 3'-dephospho-CoA(2-)  (intracellular)
   KEGG R03035

8. ATP:dephospho-CoA 3'-phosphotransferase, EC 2.7.1.24
   H(+) + CoA + ADP ⇌ ATP + 3'-dephospho-CoA(2-)  (intracellular)
   KEGG R00130

9. (R)-4'-Phosphopantothenate:L-cysteine ligase, EC 6.3.2.5
   H(+) + diphosphate(3-) + AMP + N-[(R)-4-phosphonatopantothenoyl]-L-cysteinate ⇌ ATP + (R)-4'-phosphopantothenate + L-cysteine zwitterion  (intracellular)
   Genes: coaBC [YG5714_2002]
   KEGG R04230

10. (R)-4'-Phosphopantothenate:L-cysteine ligase, EC 6.3.2.5
   (R)-4'-phosphopantothenate + L-cysteine zwitterion + CTP(3-) ⇌ H(+) + diphosphate(3-) + CMP + N-[(R)-4-phosphonatopantothenoyl]-L-cysteinate  (intracellular)
   Genes: coaBC [YG5714_2002] or MetaCyc_GHF0_2083_MONOMER
   KEGG R04231

11. (R)-4-phosphopantoate:beta-alanine ligase (AMP-forming), EC 6.3.2.36
   H(+) + diphosphate(3-) + AMP + (R)-4'-phosphopantothenate ⇌ beta-alanine zwitterion + (R)-4-phosphonatopantoate + ATP  (intracellular)
   Genes: YG5714_RS00950 [YG5714_0194]
   KEGG R09379

12. ATP:(R)-pantoate 4-phosphotransferase, EC 2.7.1.169
   H(+) + (R)-4-phosphonatopantoate + ADP ⇌ ATP + (R)-pantoate  (intracellular)
   Genes: YG5714_RS00945 [YG5714_0193]
   KEGG R09378

Genes: ilvD, MetaCyc_GHF0_2487_MONOMER, YG5714_RS14710, YG5714_RS07620, YG5714_RS11215, MetaCyc_GHF0_1613_MONOMER, MetaCyc_GHF0_2369_MONOMER, coaBC, MetaCyc_GHF0_2083_MONOMER, panB, MetaCyc_GHF0_198_MONOMER, ilvC, MetaCyc_GHF0_736_MONOMER, MetaCyc_GHF0_1615_MONOMER, YG5714_RS00950, YG5714_RS00945